One subsystem of TBepi3207_SEED_model (joshamilton/Hamilton_acI_2017), a genome-scale metabolic model of an organism or community that the file does not name: 37 reactions and 18 genes.
The model file names no subsystems; reactions are grouped by the subsystem or pathway that their identifiers have in BiGG, VMH, KEGG or MetaCyc, so a group may be only a fragment of its pathway.

1. 2-(Formamido)-N1-(5-phosphoribosyl)acetamidine cyclo-ligase, EC 6.3.3.1
   ATP + 5'-Phosphoribosylformylglycinamidine ⇌ H+ + Phosphate + ADP + AIR  (cytosol_0)
   Genes: TBepi3207_CDS_2027

2. Deoxyguanosine:orthophosphate ribosyltransferase, EC 2.4.2.4
   H+ + Phosphate + Deoxyguanosine ⇌ Guanine + deoxyribose-1-phosphate  (cytosol_0)
   Genes: TBepi3207_CDS_2328

3. GMP:pyrophosphate phosphoribosyltransferase, EC 2.4.2.7
   Guanine + PRPP → GMP + PPi  (cytosol_0)
   Genes: TBepi3207_CDS_1905

4. ATP:(d)GMP phosphotransferase, EC 2.7.4.8
   ATP + GMP ⇌ ADP + GDP  (cytosol_0)
   Genes: TBepi3207_CDS_1395

5. guanosine:orthophosphate ribosyltransferase, EC 2.4.2.15
   H+ + Phosphate + Guanosine ⇌ Ribose 1-phosphate + Guanine  (cytosol_0)
   Genes: TBepi3207_CDS_2328

6. Guanosine ribohydrolase, EC 3.2.2.8
   H2O + Guanosine ⇌ Guanine + D-Ribose  (cytosol_0)
   Genes: TBepi3207_CDS_1290

7. Adenosine ribohydrolase, EC 3.2.2.8
   H2O + Adenosine ⇌ D-Ribose + Adenine  (cytosol_0)
   Genes: TBepi3207_CDS_1290

8. Inosine ribohydrolase, EC 3.2.2.8
   Inosine + H2O ⇌ HYXN + D-Ribose  (cytosol_0)
   Genes: TBepi3207_CDS_1290

9. Xanthosine ribohydrolase, EC 3.2.2.8
   H2O + Xanthosine ⇌ D-Ribose + XAN  (cytosol_0)
   Genes: TBepi3207_CDS_1290

10. Xanthosine:orthophosphate ribosyltransferase, EC 2.4.2.1
   H+ + Xanthosine + Phosphate ⇌ Ribose 1-phosphate + XAN  (cytosol_0)
   Genes: TBepi3207_CDS_2328

11. XMP:pyrophosphate phosphoribosyltransferase, EC 2.4.2.22
   XAN + PRPP → XMP + PPi  (cytosol_0)
   Genes: TBepi3207_CDS_1905

12. Xanthosine-5'-phosphate:L-glutamine amido-ligase (AMP-forming), EC 6.3.5.2
   ATP + XMP + H2O + L-Glutamine → H+ + AMP + GMP + PPi + L-Glutamate  (cytosol_0)
   Genes: TBepi3207_CDS_2424

13. IMP:NAD+ oxidoreductase, EC 1.1.1.205
   IMP + H2O + NAD ⇌ H+ + XMP + NADH  (cytosol_0)
   Genes: TBepi3207_CDS_2426 or TBepi3207_CDS_1793

14. Adenosine:orthophosphate ribosyltransferase, EC 2.4.2.1
   H+ + Adenosine + Phosphate ⇌ Ribose 1-phosphate + Adenine  (cytosol_0)
   Genes: TBepi3207_CDS_2328

15. Deoxyadenosine:orthophosphate ribosyltransferase, EC 2.4.2.4
   Deoxyadenosine + H+ + Phosphate ⇌ Adenine + deoxyribose-1-phosphate  (cytosol_0)
   Genes: TBepi3207_CDS_2328

16. Deoxyinosine:orthophosphate ribosyltransferase, EC 2.4.2.4
   H+ + Deoxyinosine + Phosphate ⇌ HYXN + deoxyribose-1-phosphate  (cytosol_0)
   Genes: TBepi3207_CDS_2328

17. IMP:pyrophosphate phosphoribosyltransferase, EC 2.4.2.8
   HYXN + PRPP → IMP + PPi  (cytosol_0)
   Genes: TBepi3207_CDS_1905

18. IMP 1,2-hydrolase (decyclizing), EC 3.5.4.10
   IMP + H2O ⇌ FAICAR  (cytosol_0)
   Genes: TBepi3207_CDS_2416 and TBepi3207_CDS_2416

19. 10-Formyltetrahydrofolate:5'-phosphoribosyl-5-amino-4-, EC 2.1.2.3
   10-Formyltetrahydrofolate + AICAR ⇌ Tetrahydrofolate + FAICAR  (cytosol_0)
   Genes: TBepi3207_CDS_2416 and TBepi3207_CDS_2416

20. 10-Formyltetrahydrofolate:5'-phosphoribosylglycinamide, EC 2.1.2.2
   10-Formyltetrahydrofolate + GAR ⇌ H+ + Tetrahydrofolate + N-Formyl-GAR  (cytosol_0)
   Genes: TBepi3207_CDS_2417

21. IMP:L-aspartate ligase (GDP-forming), EC 6.3.4.4
   IMP + L-Aspartate + GTP → 2 H+ + Phosphate + Adenylosuccinate + GDP  (cytosol_0)
   Genes: TBepi3207_CDS_2350

22. inosine:orthophosphate ribosyltransferase, EC 2.4.2.15
   Inosine + H+ + Phosphate ⇌ Ribose 1-phosphate + HYXN  (cytosol_0)
   Genes: TBepi3207_CDS_2328

23. Deoxyadenosine aminohydrolase, EC 3.5.4.4
   Deoxyadenosine + H+ + H2O → NH3 + Deoxyinosine  (cytosol_0)
   Genes: TBepi3207_CDS_2333

24. ATP:GTP 3'-pyrophosphotransferase, EC 2.7.6.5
   ATP + GTP ⇌ AMP + Guanosine 5'-triphosphate,3'-diphosphate  (cytosol_0)
   Genes: TBepi3207_CDS_2249

25. ATP:AMP phosphotransferase, EC 2.7.4.3
   dAMP + ATP ⇌ dADP + ADP  (cytosol_0)
   Genes: TBepi3207_CDS_2505

26. ATP:nucleoside-diphosphate phosphatransferase, EC 2.7.4.6
   ATP + dADP ⇌ dATP + ADP  (cytosol_0)
   Genes: TBepi3207_CDS_2240

27. Adenosine aminohydrolase, EC 3.5.4.4
   H+ + H2O + Adenosine → Inosine + NH3  (cytosol_0)
   Genes: TBepi3207_CDS_2333

28. ATP:nucleoside-diphosphate phosphatransferase, EC 2.7.4.6
   ATP + IDP ⇌ ITP + ADP  (cytosol_0)
   Genes: TBepi3207_CDS_2240

29. ATP:AMP phosphotransferase, EC 2.7.4.3
   AMP + ATP ⇌ 2 ADP  (cytosol_0)
   Genes: TBepi3207_CDS_2505

30. 1-(5-Phospho-D-ribosyl)-5-amino-4-imidazolecarboxylate carboxy-lyase, EC 4.1.1.21
   5'-Phosphoribosyl-4-carboxy-5-aminoimidazole + H+ → CO2 + AIR  (cytosol_0)
   Genes: TBepi3207_CDS_2344 or TBepi3207_CDS_2345

31. ATP:(d)GMP phosphotransferase, EC 2.7.4.8
   dGMP + ATP ⇌ dGDP + ADP  (cytosol_0)
   Genes: TBepi3207_CDS_1395

32. ATP:nucleoside-diphosphate phosphatransferase, EC 2.7.4.6
   ATP + dGDP ⇌ dGTP + ADP  (cytosol_0)
   Genes: TBepi3207_CDS_2240

33. 5-Phospho-D-ribosylamine:glycine ligase (ADP-forming), EC 6.3.4.13
   ATP + 5-Phosphoribosylamine + Glycine → H+ + GAR + Phosphate + ADP  (cytosol_0)
   Genes: TBepi3207_CDS_2351

34. ATP:nucleoside-diphosphate phosphatransferase, EC 2.7.4.6
   ATP + GDP ⇌ GTP + ADP  (cytosol_0)
   Genes: TBepi3207_CDS_2240

35. ATP phosphohydrolase (protein-secreting), EC 3.6.3.50
   ATP + H2O → H+ + Phosphate + ADP  (cytosol_0)
   Genes: unknown gene

36. rxn04457
   H+ + 5-Hydroxy-2-oxo-4-ureido-2,5-dihydro-1H-imidazole-5-carboxylate → CO2 + (R)-Allantoin  (cytosol_0)
   Genes: unknown gene

37. rxn04456, EC 4.1.1.-
   H+ + 5-Hydroxy-2-oxo-4-ureido-2,5-dihydro-1H-imidazole-5-carboxylate → Allantoin + CO2  (cytosol_0)
   Genes: unknown gene

Subsystem: Purine metabolism